5'-deoxyadenosine degradation II in an organism or community that the file does not name
Subsystem of C_beijerinckii_13821 (DriesClose/Validation-PaRMMoSaHN), a genome-scale metabolic model of an organism or community that the file does not name. It holds 4 reactions and 1 gene.

1. S-Adenosyl-L-homocysteine homocysteinylribohydrolase, EC 3.2.2.9
   H2O + S-Adenosyl-homocysteine <=> Adenine + S-Ribosylhomocysteine  (cytosol)
   Genes: EGBHEG_05895

2. Methylthioadenosine methylthioribohydrolase, EC 3.2.2.9, 3.2.2.16
   H2O + 5-Methylthioadenosine <=> Adenine + 5-Methylthio-D-ribose  (cytosol)
   Genes: EGBHEG_05895

3. 5'-deoxyadenosine nuclosidase, EC 3.2.2.9
   H2O + 5'-Deoxyadenosine <=> Adenine + 5'-deoxyribose  (cytosol)
   Genes: EGBHEG_05895

4. 5'-deoxyadenosine nuclosidase, EC 3.2.2.9
   H2O + 5'-Deoxyadenosine <=> Adenine + 5-Deoxy-D-ribose  (cytosol)
   Genes: EGBHEG_05895